Murein Recycling in an organism or community that the file does not name
Subsystem of NT5037 (franciscozorrilla/melanie_screen_GEMs), a genome-scale metabolic model of an organism or community that the file does not name. It holds 19 reactions and 14 genes.
The model file names no subsystems; reactions are grouped by the subsystem or pathway that their identifiers have in BiGG, VMH, KEGG or MetaCyc, so a group may be only a fragment of its pathway.

reaction | equation | compartment | EC | gene rule | PMID
D-alanine-D-alanine dipeptidase | D-Alanyl-D-alanine + H2O => 2 D-Alanine | cytosol | 3.4.13.22 | NC_014376_1_4172 | -
Murein D,D-endopeptidase (murein4px4px4p) (periplasm) | H2O + Three disacharide linked murein units (tetrapeptide crosslinked tetrapeptide (A2pm->D-ala) & tetrapeptide corsslinked tetrapeptide (A2pm->D-ala)) (middle of chain) => Three disacharide linked murein units (tetrapeptide crosslinked tetrapeptide (A2pm->D-ala), one uncrosslinked tetrapaptide) (middle of chain) | periplasm | - | - | -
Murein lytic transglycosylase (murein4px4p4p) (periplasm) | Three disacharide linked murein units (tetrapeptide crosslinked tetrapeptide (A2pm->D-ala), one uncrosslinked tetrapaptide) (middle of chain) => N-Acetyl-D-glucosamine(anhydrous)N-Acetylmuramyl-tetrapeptide + Two disacharide linked murein units, tetrapeptide corsslinked tetrapeptide (A2pm->D-ala) (middle of chain) | periplasm | - | NC_014376_1_3375 | -
N-Acetyl-D-glucosamine(anhydrous)N-Acetylmuramyl-tetrapeptide amidase (periplasm) | N-Acetyl-D-glucosamine(anhydrous)N-Acetylmuramyl-tetrapeptide + H2O => L-alanine-D-glutamate-meso-2,6-diaminoheptanedioate-D-alanine + N-Acetyl-D-glucosamine(anhydrous)N-Acetylmuramic acid | periplasm | - | NC_014376_1_1612 or NC_014376_1_4106 | -
Tetrapeptide (LalaDgluMdapDala) transport via ABC system (periplasm) | ATP [cytosol] + H2O [cytosol] + L-alanine-D-glutamate-meso-2,6-diaminoheptanedioate-D-alanine [periplasm] => L-alanine-D-glutamate-meso-2,6-diaminoheptanedioate-D-alanine [cytosol] + ADP [cytosol] + H+ [cytosol] + Phosphate [cytosol] | several | - | (NC_014376_1_1832 and NC_014376_1_2230 and NC_014376_1_3906) or (NC_014376_1_1832 and NC_014376_1_1834 and NC_014376_1_2230 and NC_014376_1_3906) or (NC_014376_1_1832 and NC_014376_1_1835 and NC_014376_1_2230 and NC_014376_1_3906) or (NC_014376_1_1832 and NC_014376_1_1835 and NC_014376_1_3904 and NC_014376_1_3906) | -
UDP-N-acetylmuramate:L-alanyl-gamma-D-glutamyl-meso-diaminopimelate-D-alanine ligase | L-alanine-D-glutamate-meso-2,6-diaminoheptanedioate-D-alanine + ATP + UDP-N-acetylmuramate => ADP + H+ + Phosphate + UDP-N-acetylmuramoyl-L-alanyl-D-gamma-glutamyl-meso-2,6-diaminopimelate-D-alanine | cytosol | - | - | -
UDP-N-acetylmuramoyl-L-alanyl-D-gamma-glutamyl-meso-2,6-diaminopimelate-D-alanine L,D-carboxypeptidase | H2O + UDP-N-acetylmuramoyl-L-alanyl-D-gamma-glutamyl-meso-2,6-diaminopimelate-D-alanine => D-Alanine + UDP-N-acetylmuramoyl-L-alanyl-D-gamma-glutamyl-meso-2,6-diaminopimelate | cytosol | - | - | -
Murein D,D-endopeptidase (murein4px4p) (periplasm) | H2O + Two disacharide linked murein units, tetrapeptide corsslinked tetrapeptide (A2pm->D-ala) (middle of chain) => Two linked disacharide tetrapeptide murein units (uncrosslinked, middle of chain) | periplasm | - | - | -
Murein lytic transglycosylase (murein4p4p) (periplasm) | Two linked disacharide tetrapeptide murein units (uncrosslinked, middle of chain) => 2 N-Acetyl-D-glucosamine(anhydrous)N-Acetylmuramyl-tetrapeptide | periplasm | - | NC_014376_1_3375 | -
Murein L,D-endopeptidase (murein3px3p) (periplasm) | H2O + Two disacharide linked murein units, tripeptide crosslinked tripeptide (A2pm->A2pm) (middle of chain) => Two linked disacharide tripeptide murein units (uncrosslinked, middle of chain) | periplasm | - | NC_014376_1_3092 or NC_014376_1_3606 or NC_014376_1_905 | -
Murein lytic transglycosylase (murein3p3p) (periplasm) | Two linked disacharide tripeptide murein units (uncrosslinked, middle of chain) => 2 N-Acetyl-D-glucosamine(anhydrous)N-Acetylmuramyl-tripeptide | periplasm | - | NC_014376_1_3375 | -
N-Acetyl-D-glucosamine(anhydrous)N-Acetylmuramyl-tripeptide amidase (periplasm) | N-Acetyl-D-glucosamine(anhydrous)N-Acetylmuramyl-tripeptide + H2O => L-alanine-D-glutamate-meso-2,6-diaminoheptanedioate + N-Acetyl-D-glucosamine(anhydrous)N-Acetylmuramic acid | periplasm | - | NC_014376_1_1612 or NC_014376_1_4106 | -
Tripeptide (LalaDgluMdap) transport via ABC system (periplasm) | ATP [cytosol] + H2O [cytosol] + L-alanine-D-glutamate-meso-2,6-diaminoheptanedioate [periplasm] => L-alanine-D-glutamate-meso-2,6-diaminoheptanedioate [cytosol] + ADP [cytosol] + H+ [cytosol] + Phosphate [cytosol] | several | - | (NC_014376_1_1832 and NC_014376_1_2230 and NC_014376_1_3906) or (NC_014376_1_1832 and NC_014376_1_3904 and NC_014376_1_3906) | -
L-alanyl-gamma-D-glutamyl-meso-diaminopimelate hydrolase | L-alanine-D-glutamate-meso-2,6-diaminoheptanedioate + H2O => Meso-2,6-Diaminoheptanedioate + L-alanine-D-glutamate | cytosol | - | - | -
L-alanyl-gamma-glutamate epimerase | L-alanine-D-glutamate <=> L-alanine-L-glutamate | cytosol | 5.1.1.20 | - | -
L-alanyl-gamma-L-glutamate peptidase | L-alanine-L-glutamate + H2O => L-Alanine + L-Glutamate | cytosol | 3.4.13.18 | NC_014376_1_3014 | -
UDP-N-acetylmuramate:L-alanyl-gamma-D-glutamyl-meso-diaminopimelate ligase | L-alanine-D-glutamate-meso-2,6-diaminoheptanedioate + ATP + UDP-N-acetylmuramate => ADP + H+ + Phosphate + UDP-N-acetylmuramoyl-L-alanyl-D-gamma-glutamyl-meso-2,6-diaminopimelate | cytosol | - | - | -
Murein L,D-endopeptidase (murein5px3p) (periplasm) | H2O + Two disacharide linked murein units, pentapeptide corsslinked tripeptide (A2pm->A2pm) (middle of chain) => Two linked disacharide pentapeptide and tripeptide murein units (uncrosslinked, middle of chain) | periplasm | - | NC_014376_1_3092 or NC_014376_1_3606 or NC_014376_1_905 | -
Murein lytic transglycosylase (murein4p3p) (periplasm) | Two linked disacharide tetrapeptide and tripeptide murein units (uncrosslinked, middle of chain) => N-Acetyl-D-glucosamine(anhydrous)N-Acetylmuramyl-tripeptide + N-Acetyl-D-glucosamine(anhydrous)N-Acetylmuramyl-tetrapeptide | periplasm | - | NC_014376_1_3375 | -

Genes: NC_014376_1_1832, NC_014376_1_2230, NC_014376_1_3906, NC_014376_1_3904, NC_014376_1_1834, NC_014376_1_1835, NC_014376_1_1612, NC_014376_1_4106, NC_014376_1_4172, NC_014376_1_3014, NC_014376_1_3092, NC_014376_1_3606, NC_014376_1_905, NC_014376_1_3375